m9-EX_glc_e:3.72-EX_fru_e:0.66Context_Model (extrevaro/e-merlin): Sulfur metabolism
Organism: Pseudomonas putida KT2440
6 reactions and 8 genes.
The model file names no subsystems; reactions are grouped by the subsystem or pathway that their identifiers have in BiGG, VMH, KEGG or MetaCyc, so a group may be only a fragment of its pathway.

1. Adenosine 5'-phosphosulfate reductase;, EC 1.8.4.10
   Adenosine 5'-phosphosulfate + Reduced thioredoxin → AMP C10H12N5O7P + 2 H+ + Sulfite + Oxidized thioredoxin  (cytosol)
   Genes: (PP_0510 and PP_2328) or (PP_2328 and PP_5069) or (PP_2328 and PP_5215)

2. Adenosine 5  phosphosulfate reductase
   Adenosine 5'-phosphosulfate + Glutaredoxin (reduced) → AMP C10H12N5O7P + 2 H+ + Glutaredoxin (oxidized) + Sulfite  (cytosol)
   Genes: (PP_2328 and PP_2958) or (PP_2328 and PP_5054)

3. FMNH2 dependent monooxygenase  pentanesulfonate
   Reduced FMN + O2 + Pentanesulfonate → FMN C17H19N4O9P + H+ + H2O + Sulfite + Pentanal  (cytosol)
   Genes: PP_0238

4. FMNH2 dependent dimethylsulfone monooxygenase
   2 Reduced FMN + Dimethyl sulfone + 2 O2 → 2 FMN C17H19N4O9P + Formaldehyde + H+ + 2 H2O + Methanesulfonate  (cytosol)
   Genes: PP_2765

5. FMNH2 dependent monooxygenase
   Reduced FMN + O2 + Taurine C2H7NO3S → Aminoacetaldehyde + FMN C17H19N4O9P + H+ + H2O + Sulfite  (cytosol)
   Genes: PP_0238

6. Aminoacetaldehyde oxidation
   Aminoacetaldehyde + H2O + NAD+ → Glycine + 2 H+ + NADH  (cytosol)